glycolysis II (from fructose 6-phosphate) in an organism or community that the file does not name
Subsystem of PC (cumbof/muODE), a genome-scale metabolic model of an organism or community that the file does not name. It holds 39 reactions and 9 genes.

1. 2-phospho-D-glycerate hydro-lyase (phosphoenolpyruvate-forming) (rxn00459_c0), EC 4.2.1.11
   2-Phospho-D-glycerate ⇌ H2O + Phosphoenolpyruvate  (cytosol)
   KEGG R00658; MetaNetX MNXR97932

2. ATP:pyruvate 2-O-phosphotransferase (rxn00148_c0), EC 2.7.1.40
   H+ + ADP + Phosphoenolpyruvate → Pyruvate + ATP  (cytosol)
   Genes: CP102288_1_1367
   KEGG R00200; MetaNetX MNXR103371

3. GTP:pyruvate 2-O-phosphotransferase (rxn00304_c0), EC 2.7.1.40
   H+ + Phosphoenolpyruvate + GDP → Pyruvate + GTP  (cytosol)
   Genes: CP102288_1_1367
   KEGG R00430; MetaNetX MNXR100460

4. CTP:pyruvate 2-O-phosphotransferase (rxn00411_c0), EC 2.7.1.40
   H+ + Phosphoenolpyruvate + CDP → Pyruvate + CTP  (cytosol)
   Genes: CP102288_1_1367
   KEGG R00572; MetaNetX MNXR103373

5. CTP:D-fructose-6-phosphate 1-phosphotransferase (rxn00554_c0), EC 2.7.1.11
   CTP + D-fructose-6-phosphate → H+ + CDP + D-fructose-1,6-bisphosphate  (cytosol)
   Genes: CP102288_1_636
   KEGG R00767; MetaNetX MNXR106674

6. D-Fructose-1,6-bisphosphate 1-phosphohydrolase (rxn00549_c0), EC 3.1.3.11
   H2O + D-fructose-1,6-bisphosphate → Phosphate + D-fructose-6-phosphate  (cytosol)
   Genes: CP102288_1_1056
   KEGG R00762; MetaNetX MNXR106670

7. ATP:D-fructose-6-phosphate 1-phosphotransferase (rxn00545_c0), EC 2.7.1.11
   ATP + D-fructose-6-phosphate → H+ + ADP + D-fructose-1,6-bisphosphate  (cytosol)
   Genes: CP102288_1_636
   KEGG R00756; MetaNetX MNXR106666

8. D-fructose-1,6-bisphosphate D-glyceraldehyde-3-phosphate-lyase (glycerone-phosphate-forming) (rxn00786_c0), EC 4.1.2.13
   D-fructose-1,6-bisphosphate ⇌ Glycerone-phosphate + Glyceraldehyde3-phosphate  (cytosol)
   Genes: CP102288_1_2763
   KEGG R01068; MetaNetX MNXR99459

9. D-glyceraldehyde-3-phosphate aldose-ketose-isomerase (rxn00747_c0), EC 5.3.1.1
   Glyceraldehyde3-phosphate ⇌ Glycerone-phosphate  (cytosol)
   Genes: CP102288_1_142
   KEGG R01015; MetaNetX MNXR104918

10. Sedoheptulose 1,7-bisphosphate D-glyceraldehyde-3-phosphate-lyase (rxn01334_c0), EC 4.1.2.13
   Sedoheptulose 1,7-bisphosphate ⇌ Glycerone-phosphate + D-Erythrose4-phosphate  (cytosol)
   Genes: CP102288_1_2763
   KEGG R01829; MetaNetX MNXR99461

11. D-Fructose 1-phosphate D-glyceraldehyde-3-phosphate-lyase (rxn01870_c0), EC 4.1.2.13
   D-fructose-1-phosphate ⇌ Glycerone-phosphate + D-Glyceraldehyde  (cytosol)
   Genes: CP102288_1_2763
   KEGG R02568; MetaNetX MNXR99460

12. beta-D-fructose-1,6-bisphosphate D-glyceraldehyde-3-phosphate-lyase (glycerone-phosphate-forming) (rxn15116_c0), EC 4.1.2.13
   1,6-di-O-phosphonato-beta-D-fructofuranose ⇌ Glycerone-phosphate + Glyceraldehyde3-phosphate  (cytosol)
   Genes: CP102288_1_2763

13. D-Glyceraldehyde-3-phosphate:NAD+ oxidoreductase(phosphorylating) (rxn00781_c0), EC 1.2.1.12
   Phosphate + NAD + Glyceraldehyde3-phosphate ⇌ H+ + NADH + 1,3-Bisphospho-D-glycerate  (cytosol)
   Genes: CP102288_1_344
   KEGG R01061; MetaNetX MNXR100040

14. ATP:3-phospho-D-glycerate 1-phosphotransferase (rxn01100_c0), EC 2.7.2.3
   ATP + 3-Phosphoglycerate ⇌ ADP + 1,3-Bisphospho-D-glycerate  (cytosol)
   Genes: CP102288_1_981
   KEGG R01512; MetaNetX MNXR102538

15. 3-phospho-D-glycerate 1,2-phosphomutase (rxn01216_c0), EC 5.4.2.11
   H+ + 1,3-Bisphospho-D-glycerate → DPG  (cytosol)
   KEGG R01662; MetaNetX MNXR107112

16. 2,3-bisphospho-D-glycerate 2-phosphohydrolase (rxn01104_c0), EC 5.4.2.11
   H2O + DPG → 2 H+ + Phosphate + 3-Phosphoglycerate  (cytosol)

17. 2-Phospho-D-glycerate 2,3-phosphomutase (rxn01106_c0), EC 5.4.2.12
   2-Phospho-D-glycerate ⇌ 3-Phosphoglycerate  (cytosol)
   Genes: CP102288_1_1245 or CP102288_1_2573
   KEGG R01518; MetaNetX MNXR102547

18. UTP:D-fructose-6-phosphate 1-phosphotransferase (rxn00556_c0), EC 2.7.1.11
   UTP + D-fructose-6-phosphate → H+ + UDP + D-fructose-1,6-bisphosphate  (cytosol)
   Genes: CP102288_1_636
   KEGG R00769; MetaNetX MNXR106676

19. ITP:D-fructose-6-phosphate 1-phosphotransferase (rxn00557_c0), EC 2.7.1.11
   ITP + D-fructose-6-phosphate → H+ + IDP + D-fructose-1,6-bisphosphate  (cytosol)
   Genes: CP102288_1_636
   KEGG R00770; MetaNetX MNXR106677

20. ITP:pyruvate 2-O-phosphotransferase (rxn00517_c0), EC 2.7.1.40
   H+ + Phosphoenolpyruvate + IDP → Pyruvate + ITP  (cytosol)
   Genes: CP102288_1_1367
   KEGG R00724; MetaNetX MNXR103374

21. ITP:Sedoheptulose 7-phosphate 1-phosphotransferase (rxn01348_c0), EC 2.7.1.11
   ITP + Sedoheptulose7-phosphate → H+ + IDP + Sedoheptulose 1,7-bisphosphate  (cytosol)
   Genes: CP102288_1_636

22. ITP:D-Tagatose 6-phosphate 1-phosphotransferase (rxn02317_c0), EC 2.7.1.11
   ITP + D-Tagatose 6-phosphate → H+ + IDP + D-Tagatose 1,6-biphosphate  (cytosol)
   Genes: CP102288_1_636
   KEGG R03239; MetaNetX MNXR108041

23. ITP:D-fructose-6-phosphate 1-phosphotransferase (rxn15066_c0), EC 2.7.1.11
   ITP + 6-O-phosphonato-beta-D-fructofuranose → H+ + IDP + 1,6-di-O-phosphonato-beta-D-fructofuranose  (cytosol)
   Genes: CP102288_1_636

24. beta-D-Fructose 1,6-bisphosphate 1-phosphohydrolase (rxn15494_c0), EC 3.1.3.11
   H2O + 1,6-di-O-phosphonato-beta-D-fructofuranose → Phosphate + 6-O-phosphonato-beta-D-fructofuranose  (cytosol)
   Genes: CP102288_1_1056

25. CTP:D-fructose-6-phosphate 1-phosphotransferase (rxn15063_c0), EC 2.7.1.11
   CTP + 6-O-phosphonato-beta-D-fructofuranose → H+ + CDP + 1,6-di-O-phosphonato-beta-D-fructofuranose  (cytosol)
   Genes: CP102288_1_636

26. Fructose-bisphosphatase (rxn33589_c0), EC 3.1.3.11
   H2O + 1,6-di-O-phosphonato-beta-D-fructofuranose → Phosphate + D-fructose-6-phosphate  (cytosol)
   Genes: CP102288_1_1056

27. UTP:D-fructose-6-phosphate 1-phosphotransferase (rxn15065_c0), EC 2.7.1.11
   UTP + 6-O-phosphonato-beta-D-fructofuranose → H+ + UDP + 1,6-di-O-phosphonato-beta-D-fructofuranose  (cytosol)
   Genes: CP102288_1_636

28. ATP:D-fructose-6-phosphate 1-phosphotransferase (rxn15493_c0), EC 2.7.1.11
   ATP + 6-O-phosphonato-beta-D-fructofuranose → H+ + ADP + 1,6-di-O-phosphonato-beta-D-fructofuranose  (cytosol)
   Genes: CP102288_1_636

29. CTP:Sedoheptulose 7-phosphate 1-phosphotransferase (rxn01346_c0), EC 2.7.1.11
   CTP + Sedoheptulose7-phosphate → H+ + CDP + Sedoheptulose 1,7-bisphosphate  (cytosol)
   Genes: CP102288_1_636

30. CTP:D-Tagatose 6-phosphate 1-phosphotransferase (rxn02315_c0), EC 2.7.1.11
   CTP + D-Tagatose 6-phosphate → H+ + CDP + D-Tagatose 1,6-biphosphate  (cytosol)
   Genes: CP102288_1_636
   KEGG R03237; MetaNetX MNXR108039

31. UTP:pyruvate 2-O-phosphotransferase (rxn00460_c0), EC 2.7.1.40
   H+ + UDP + Phosphoenolpyruvate → Pyruvate + UTP  (cytosol)
   Genes: CP102288_1_1367
   KEGG R00659; MetaNetX MNXR103372

32. UTP:Sedoheptulose 7-phosphate 1-phosphotransferase (rxn01347_c0), EC 2.7.1.11
   UTP + Sedoheptulose7-phosphate → H+ + UDP + Sedoheptulose 1,7-bisphosphate  (cytosol)
   Genes: CP102288_1_636

33. UTP:D-Tagatose 6-phosphate 1-phosphotransferase (rxn02316_c0), EC 2.7.1.11
   UTP + D-Tagatose 6-phosphate → H+ + UDP + D-Tagatose 1,6-biphosphate  (cytosol)
   Genes: CP102288_1_636
   KEGG R03238; MetaNetX MNXR108040

34. dATP:pyruvate 2-O-phosphotransferase (rxn00840_c0), EC 2.7.1.40
   H+ + Phosphoenolpyruvate + dADP → Pyruvate + dATP  (cytosol)
   Genes: CP102288_1_1367
   KEGG R01138; MetaNetX MNXR97145

35. dGTP:pyruvate 2-O-phosphotransferase (rxn01354_c0), EC 2.7.1.40
   H+ + Phosphoenolpyruvate + dGDP → Pyruvate + dGTP  (cytosol)
   Genes: CP102288_1_1367
   KEGG R01858; MetaNetX MNXR95613

36. NTP:pyruvate O2-phosphotransferase (rxn01667_c0), EC 2.7.1.40
   H+ + Phosphoenolpyruvate + NDP → Pyruvate + NTP  (cytosol)
   Genes: CP102288_1_1367
   KEGG R02320; MetaNetX MNXR107441

37. ATP:Sedoheptulose 7-phosphate 1-phosphotransferase (rxn01343_c0), EC 2.7.1.11
   ATP + Sedoheptulose7-phosphate → H+ + ADP + Sedoheptulose 1,7-bisphosphate  (cytosol)
   Genes: CP102288_1_636
   KEGG R01843; MetaNetX MNXR102510

38. ATP:D-tagatose-6-phosphate 1-phosphotransferase (rxn02314_c0), EC 2.7.1.11
   ATP + D-Tagatose 6-phosphate → H+ + ADP + D-Tagatose 1,6-biphosphate  (cytosol)
   Genes: CP102288_1_636
   KEGG R03236; MetaNetX MNXR102509

39. 3-Phospho-D-erythronate hydro-lyase (rxn02936_c0), EC 4.2.1.11
   3-Phospho-D-erythronate ⇌ H2O + Phosphoenol-4-deoxy-3-tetrulosonate  (cytosol)
   KEGG R04206; MetaNetX MNXR108733